m9-EX_glc__D_e:10.0-EX_gly_e:3.33Context_Model (extrevaro/e-merlin): Nitrogen metabolism
Organism: Escherichia coli str. K-12 substr. MG1655
7 reactions and 14 genes.
The model file names no subsystems; reactions are grouped by the subsystem or pathway that their identifiers have in BiGG, VMH, KEGG or MetaCyc, so a group may be only a fragment of its pathway.

1. Allantoinase (ALLTN), EC 3.5.2.5
   Allantoin + H2O → Allantoate + H+  (cytosol)
   Genes: allB [b0512]

2. Carbamate kinase (CBMKr), EC 2.7.2.2
   ATP C10H12N5O13P3 + CO2 + Ammonium ⇌ ADP C10H12N5O10P2 + Carbamoyl phosphate + 2 H+  (cytosol)
   Genes: yahI [b0323] or ybcF [b0521] or yqeA [b2874]

3. Cyanate aminohydrolase (CYNTAH), EC 4.2.1.104
   Cyanate + 3 H+ + Bicarbonate → 2 CO2 + Ammonium  (cytosol)
   Genes: cynS [b0340]

4. Nitrate reductase (Ubiquinol-8) (NO3R1bpp)
   Nitrate [periplasm] + Ubiquinol-8 [cytosol] → H2O [periplasm] + Nitrite [periplasm] + Ubiquinone-8 [cytosol]
   Genes: napC [b2202] and napB [b2203] and napH [b2204] and napG [b2205] and napA [b2206]

5. Nitrite Reductase (Ubiquinole-8, periplasm) (NTRIR3pp)
   2 H+ [periplasm] + Nitrite [periplasm] + 3 Ubiquinol-8 [cytosol] → 2 H2O [periplasm] + Ammonium [periplasm] + 3 Ubiquinone-8 [cytosol]
   Genes: nrfA [b4070] and nrfB [b4071] and nrfC [b4072] and nrfD [b4073]

6. Nitrite Reductase (Menaquinole-8, periplasm) (NTRIR4pp)
   2 H+ [periplasm] + 3 Menaquinol 8 [cytosol] + Nitrite [periplasm] → 2 H2O [periplasm] + 3 Menaquinone 8 [cytosol] + Ammonium [periplasm]
   Genes: nrfA [b4070] and nrfB [b4071] and nrfC [b4072] and nrfD [b4073]

7. Nitrate reductase (Menaquinol-8) (periplasm) (NO3R2bpp), EC 1.7.99.4
   Menaquinol 8 [cytosol] + Nitrate [periplasm] → H2O [periplasm] + Menaquinone 8 [cytosol] + Nitrite [periplasm]
   Genes: napC [b2202] and napB [b2203] and napA [b2206]